Path2Models BMID000000140534: Reactions with no subsystem (part 4 of 5)
Organism: Bacillus selenitireducens (strain ATCC 700615 / DSM 15326 / MLS10)
671 reactions and 474 genes.

415. MNXR19665_i, EC 3.1.26.5
   a tRNA precursor with a 5' extension and a short 3' extension <=> a single-stranded RNA + a tRNA precursor with a short 3' extension  (intracellular)
   Genes: MetaCyc_GHLG_3420_MONOMER

416. MNXR38002_i, EC 3.1.13.5
   a tRNA precursor with a short 3' extension <=> an uncharged tRNA + a nucleoside monophosphate  (intracellular)

417. MNXR38000_i, EC 2.7.7.56
   ribonucleoside diphosphate + an uncharged tRNA <=> a tRNA precursor with a short 3' extension + phosphate  (intracellular)
   Genes: MetaCyc_GHLG_1473_MONOMER

418. MNXR37944_i, EC 3.1.13.1
   a tRNA precursor with a 5' extension and a long 3' trailer <=> a tRNA precursor with a 5' extension + a nucleoside monophosphate  (intracellular)
   Genes: MetaCyc_GHLG_1169_MONOMER

419. MNXR37999_i, EC 2.7.7.56
   ribonucleoside diphosphate + a tRNA precursor with a 5' extension <=> a tRNA precursor with a 5' extension and a short 3' extension + phosphate  (intracellular)
   Genes: MetaCyc_GHLG_1473_MONOMER

420. MNXR24313_i, EC 3.1.26.12
   a polycistronic tRNA precursor <=> a tRNA precursor with a 5' extension and a short 3' extension + a polycistronic tRNA precursor  (intracellular)

421. MNXR37998_i, EC 3.1.13.1
   a tRNA precursor with a 5' extension and a long 3' trailer <=> a tRNA precursor with a 5' extension and a short 3' extension + a nucleoside monophosphate  (intracellular)
   Genes: MetaCyc_GHLG_1169_MONOMER

422. MNXR38004_i, EC 3.1.13.1
   a nucleoside monophosphate <=> mutated tRNA  (intracellular)
   Genes: MetaCyc_GHLG_1169_MONOMER

423. MNXR36848_i, EC 3.1.13.1
   a nucleoside monophosphate <=> RNase II degradation substrate mRNA  (intracellular)
   Genes: MetaCyc_GHLG_1169_MONOMER

424. MNXR61655_i, EC 3.1.26.4
   H2O + a RNA-DNA hybrid <=> DNA + a nucleoside monophosphate  (intracellular)
   Genes: MetaCyc_GHLG_1976_MONOMER or MetaCyc_GHLG_1791_MONOMER

425. MNXR61637_i, EC 3.1.11.6
   H2O + single-stranded DNA <=> a single-stranded oligodeoxyribonucleotide + a nucleoside monophosphate  (intracellular)
   Genes: MetaCyc_GHLG_2333_MONOMER or MetaCyc_GHLG_2334_MONOMER

426. MNXR36856_i, EC 3.1.21.3
   ATP + DNA <=> ADP + a double stranded DNA with 5'-terminal phosphate + phosphate  (intracellular)
   Genes: MetaCyc_GHLG_226_MONOMER

427. Deoxynucleoside triphosphate:DNA deoxynucleotidyltransferase, EC 2.7.7.31, 2.7.7.49, 2.7.7.7
   2'-deoxyribonucleoside triphosphate + DNA <=> diphosphate(3-) + DNA  (intracellular)
   Genes: MetaCyc_GHLG_813_MONOMER or MetaCyc_GHLG_1406_MONOMER or MetaCyc_GHLG_1421_MONOMER or MetaCyc_GHLG_2444_MONOMER or MetaCyc_GHLG_3113_MONOMER or MetaCyc_GHLG_2_MONOMER or MetaCyc_GHLG_27_MONOMER or MetaCyc_GHLG_43_MONOMER or MetaCyc_GHLG_1847_MONOMER or MetaCyc_GHLG_1973_MONOMER or MetaCyc_GHLG_2085_MONOMER or MetaCyc_GHLG_2164_MONOMER or MetaCyc_GHLG_2305_MONOMER or MetaCyc_GHLG_174_MONOMER or MetaCyc_GHLG_434_MONOMER or MetaCyc_GHLG_1745_MONOMER or MetaCyc_GHLG_1864_MONOMER or MetaCyc_GHLG_2096_MONOMER or MetaCyc_GHLG_2732_MONOMER

428. MNXR36914_i, EC 3.2.2.23
   DNA + 2,6-diamino-5-formamido-4-hydroxypyrimidine <=> a DNA containing ring-opened 7-methylguanine + H2O  (intracellular)
   Genes: MetaCyc_GHLG_1422_MONOMER

429. MNXR62071_i, EC 2.7.7.19
   ATP + messenger RNA <=> diphosphate(3-) + messenger RNA  (intracellular)
   Genes: MetaCyc_GHLG_2169_MONOMER

430. MNXR14612_i, EC 2.7.7.48, 2.7.7.6
   diphosphate(3-) + RNA <=> RNA + ribonucleoside triphosphate  (intracellular)
   Genes: MetaCyc_GHLG_131_MONOMER or MetaCyc_GHLG_166_MONOMER or MetaCyc_GHLG_3274_MONOMER or MetaCyc_GHLG_130_MONOMER

431. MNXR17217_i, EC 2.7.7.56, 2.7.7.8
   RNA + ribonucleoside diphosphate <=> RNA + phosphate  (intracellular)
   Genes: MetaCyc_GHLG_1858_MONOMER or MetaCyc_GHLG_1473_MONOMER

432. 2'-Deoxyribonucleoside triphosphate:oxydized-thioredoxin 2'-oxidoreductase, EC 1.17.4.2
   thioredoxin + ribonucleoside triphosphate <=> thioredoxin disulfide + H2O + 2'-deoxyribonucleoside triphosphate  (intracellular)
   Genes: MetaCyc_GHLG_328_MONOMER

433. MNXR63596_i, EC 1.8.4.11
   thioredoxin + a protein-L-methionine-(S)-S-oxide <=> thioredoxin disulfide + H2O + L-methionine zwitterion  (intracellular)
   Genes: MetaCyc_GHLG_805_MONOMER or MetaCyc_GHLG_1627_MONOMER or MetaCyc_GHLG_2038_MONOMER or MetaCyc_GHLG_2115_MONOMER or MetaCyc_GHLG_2490_MONOMER

434. MNXR61744_i, EC 3.4.11.18
   H2O + a protein with N-terminal methionine <=> L-methionine zwitterion + a peptide  (intracellular)
   Genes: MetaCyc_GHLG_160_MONOMER or MetaCyc_GHLG_2591_MONOMER

435. MNXR24120_i, EC 2.4.99.17
   2 H(+) + an epoxyqueuosine34 in tRNA + adenine + L-methionine zwitterion <=> a 7-aminomethyl-7-deazaguanosine34 in tRNA + S-adenosyl-L-methionine  (intracellular)
   Genes: MetaCyc_GHLG_2539_MONOMER

436. MNXR63854_i, EC 2.4.2.29
   7-ammoniomethyl-7-deazaguanine + a guanine34 in tRNA <=> a 7-aminomethyl-7-deazaguanosine34 in tRNA + guanine  (intracellular)
   Genes: MetaCyc_GHLG_2538_MONOMER

437. MNXR24172_i, EC 3.2.2.1
   H2O + guanosine <=> aldehydo-D-ribose + guanine  (intracellular)

438. MNXR24255_i
   beta-D-ribose <=> aldehydo-D-ribose  (intracellular)

439. MNXR6175_i, EC 3.2.2.3
   H2O + uridine <=> uracil + aldehydo-D-ribose  (intracellular)
   Genes: MetaCyc_GHLG_3214_MONOMER

440. MNXR5507_i, EC 3.2.2.-
   H2O + cytidine <=> aldehydo-D-ribose + cytosine  (intracellular)

441. MNXR62118_i, EC 2.7.1.15
   H(+) + ADP + D-ribose 5-phosphate <=> aldehydo-D-ribose + ATP  (intracellular)
   Genes: MetaCyc_GHLG_935_MONOMER or MetaCyc_GHLG_950_MONOMER

442. MNXR20082_i, EC 3.2.2.7
   H2O + adenosine <=> adenine + aldehydo-D-ribose  (intracellular)
   Genes: MetaCyc_GHLG_3214_MONOMER

443. MNXR21687_i, EC 2.4.2.1
   5'-deoxy-5'-fluoroadenosine + phosphate <=> 5-fluoro-5-deoxy-D-ribose-1-phosphate + adenine  (intracellular)
   Genes: MetaCyc_GHLG_2471_MONOMER

444. MNXR21667_i, EC 2.4.2.1
   5'-chloro-5'-deoxyadenosine + phosphate <=> 5-chloro-5-deoxyribose 1-phosphate + adenine  (intracellular)
   Genes: MetaCyc_GHLG_2471_MONOMER

445. MNXR24137_i, EC 3.2.2.27
   uracil + an AP(apurinic or apyrimidinic) site created by glycosylic bond cleavage <=> a DNA with uracil  (intracellular)
   Genes: MetaCyc_GHLG_667_MONOMER

446. MNXR62085_i, EC 2.4.2.29
   H(+) + queuine + a guanine34 in tRNA <=> guanine + queuosine at position 34 of a tRNA  (intracellular)
   Genes: MetaCyc_GHLG_2538_MONOMER

447. MNXR49556_i
   an epoxyqueuosine34 in tRNA <=> queuosine at position 34 of a tRNA  (intracellular)
   Genes: MetaCyc_GHLG_2635_MONOMER

448. MNXR1632_i, EC 2.1.1.64
   H(+) + S-adenosyl-L-homocysteine + ubiquinol-8 <=> S-adenosyl-L-methionine + 3-demethylubiquinol-8  (intracellular)

449. MNXR19339_i, EC 2.1.1.100
   S-adenosyl-L-homocysteine + a protein c-terminal s-farnesyl-l-cysteine methyl ester <=> S-adenosyl-L-methionine + a protein c-terminal S-farnesyl-L-cysteine  (intracellular)
   Genes: MetaCyc_GHLG_1146_MONOMER

450. S-adenosyl-L-methionine:tRNA 5-methylaminomethyl-2-thiouridine methyltransferase, EC 2.1.1.61
   H(+) + S-adenosyl-L-homocysteine + tRNA containing 5-methylaminomethyl-2-thiouridylate <=> S-adenosyl-L-methionine + a tRNA containing 5-aminomethyl-2-thiouridine  (intracellular)
   Genes: MetaCyc_GHLG_2515_MONOMER

451. MNXR24845_i, EC 2.1.1.33
   S-adenosyl-L-homocysteine + N7-methylguanine46 in tRNA <=> guanine46 in tRNA + S-adenosyl-L-methionine  (intracellular)
   Genes: MetaCyc_GHLG_1318_MONOMER

452. S-adenosyl-L-methionine:fluoride adenosyltransferase, EC 2.5.1.63
   5'-deoxy-5'-fluoroadenosine + L-methionine zwitterion <=> S-adenosyl-L-methionine + fluoride  (intracellular)

453. MNXR49698_i, EC 2.1.1.-
   S-adenosyl-L-homocysteine + a methylated methyl acceptor <=> S-adenosyl-L-methionine + a demethylated methyl acceptor  (intracellular)

454. MNXR61474_i, EC 1.8.4.12
   thioredoxin + a protein-L-methionine-(R)-S-oxide <=> thioredoxin disulfide + H2O + L-methionine zwitterion  (intracellular)
   Genes: MetaCyc_GHLG_2114_MONOMER

455. 2'-Deoxyribonucleoside diphosphate:oxidized-thioredoxin 2'-oxidoreductase, EC 1.17.4.1
   thioredoxin + ribonucleoside diphosphate <=> thioredoxin disulfide + H2O + 2'-deoxyribonucleoside diphosphate  (intracellular)
   Genes: MetaCyc_GHLG_2349_MONOMER or MetaCyc_GHLG_330_MONOMER or MetaCyc_GHLG_331_MONOMER

456. MNXR64198_i
   thioredoxin <=> thioredoxin disulfide + 2 e(-)  (intracellular)

457. MNXR61739_i, EC 3.4.11.1, 3.4.11.14, 3.4.11.16, 3.4.11.9, 3.4.16.5, 3.4.17.1, 3.4.17.18, 3.4.17.19
   H2O + a peptide <=> an L-amino acid + a peptide  (intracellular)
   Genes: MetaCyc_GHLG_1981_MONOMER

458. L-Ornithine:2-oxo-acid aminotransferase, EC 2.6.1.13
   L-ornithinium(1+) + a 2-oxocarboxylate <=> L-glutamic 5-semialdehyde zwitterion + an L-amino acid  (intracellular)
   Genes: MetaCyc_GHLG_551_MONOMER

459. MNXR61958_i, EC 2.3.2.2
   5-L-glutamyl amino acid + a peptide <=> a (5-L-glutamyl)-L-peptide + an L-amino acid  (intracellular)
   Genes: MetaCyc_GHLG_3166_MONOMER or MetaCyc_GHLG_749_MONOMER or MetaCyc_GHLG_899_MONOMER or MetaCyc_GHLG_2824_MONOMER

460. MNXR37938_i, EC 3.4.19.-
   aspartate(1-) + an L-amino acid <=> β-aspartyl dipeptide + H2O  (intracellular)
   Genes: MetaCyc_GHLG_1001_MONOMER

461. MNXR61750_i, EC 3.4.13.19
   dipeptide <=> 2 an L-amino acid  (intracellular)
   Genes: MetaCyc_GHLG_2116_MONOMER

462. MNXR61742_i, EC 3.4.11.15, 3.4.11.20, 3.4.11.21, 3.4.11.3, 3.4.11.6, 3.4.18.1, 3.4.21.-, 3.4.21.1, 3.4.21.10, 3.4.21.100, 3.4.21.102, 3.4.21.103, 3.4.21.106, 3.4.21.107, 3.4.21.108, 3.4.21.109, 3.4.21.112, 3.4.21.117, 3.4.21.118, 3.4.21.12, 3.4.21.19, 3.4.21.2, 3.4.21.20, 3.4.21.25, 3.4.21.26, 3.4.21.3, 3.4.21.34, 3.4.21.35, 3.4.21.36, 3.4.21.37, 3.4.21.39, 3.4.21.4, 3.4.21.48, 3.4.21.49, 3.4.21.50, 3.4.21.53, 3.4.21.57, 3.4.21.59, 3.4.21.61, 3.4.21.62, 3.4.21.63, 3.4.21.64, 3.4.21.65, 3.4.21.66, 3.4.21.67, 3.4.21.70, 3.4.21.71, 3.4.21.76, 3.4.21.78, 3.4.21.79, 3.4.21.80, 3.4.21.81, 3.4.21.82, 3.4.21.90, 3.4.21.91, 3.4.21.92, 3.4.21.93, 3.4.21.94, 3.4.21.96, 3.4.21.97, 3.4.21.99, 3.4.22.1, 3.4.22.10, 3.4.22.15, 3.4.22.16, 3.4.22.2, 3.4.22.25, 3.4.22.27, 3.4.22.3, 3.4.22.30, 3.4.22.31, 3.4.22.32, 3.4.22.33, 3.4.22.34, 3.4.22.35, 3.4.22.37, 3.4.22.38, 3.4.22.39, 3.4.22.41, 3.4.22.42, 3.4.22.43, 3.4.22.44, 3.4.22.46, 3.4.22.47, 3.4.22.48, 3.4.22.50, 3.4.22.51, 3.4.22.52, 3.4.22.6, 3.4.22.67, 3.4.22.7, 3.4.22.8, 3.4.23.1, 3.4.23.12, 3.4.23.16, 3.4.23.18, 3.4.23.19, 3.4.23.2, 3.4.23.20, 3.4.23.21, 3.4.23.22, 3.4.23.23, 3.4.23.24, 3.4.23.25, 3.4.23.26, 3.4.23.28, 3.4.23.29, 3.4.23.3, 3.4.23.30, 3.4.23.31, 3.4.23.32, 3.4.23.34, 3.4.23.40, 3.4.23.41, 3.4.23.42, 3.4.23.44, 3.4.23.47, 3.4.23.49, 3.4.23.5, 3.4.24.1, 3.4.24.11, 3.4.24.12, 3.4.24.15, 3.4.24.17, 3.4.24.18, 3.4.24.20, 3.4.24.21, 3.4.24.22, 3.4.24.23, 3.4.24.24, 3.4.24.25, 3.4.24.26, 3.4.24.27, 3.4.24.28, 3.4.24.29, 3.4.24.30, 3.4.24.31, 3.4.24.33, 3.4.24.34, 3.4.24.35, 3.4.24.36, 3.4.24.37, 3.4.24.38, 3.4.24.39, 3.4.24.40, 3.4.24.41, 3.4.24.42, 3.4.24.43, 3.4.24.44, 3.4.24.45, 3.4.24.46, 3.4.24.47, 3.4.24.48, 3.4.24.49, 3.4.24.50, 3.4.24.51, 3.4.24.52, 3.4.24.53, 3.4.24.54, 3.4.24.6, 3.4.24.60, 3.4.24.61, 3.4.24.62, 3.4.24.63, 3.4.24.65, 3.4.24.66, 3.4.24.67, 3.4.24.69, 3.4.24.72, 3.4.24.73, 3.4.24.74, 3.4.24.78, 3.4.24.81, 3.4.24.83, 3.4.24.85, 3.4.25.1, 5.3.4.1
   protein polypeptide chain <=> a peptide  (intracellular)
   Genes: MetaCyc_GHLG_1152_MONOMER or MetaCyc_GHLG_1125_MONOMER or MetaCyc_GHLG_1480_MONOMER

463. MNXR61811_i, EC 3.4.24.64
   a mitochondrial preprotein including a mitochondrial targeting sequence <=> a processed mitochondrial protein + a peptide  (intracellular)
   Genes: MetaCyc_GHLG_1859_MONOMER

464. MNXR61786_i, EC 3.4.21.89
   H2O + a peptide with a leader sequence <=> a leader sequence + a peptide  (intracellular)
   Genes: MetaCyc_GHLG_1789_MONOMER or MetaCyc_GHLG_2628_MONOMER

465. MNXR61809_i, EC 3.4.24.57
   H2O + a O-sialoglycoprotein <=> a peptide  (intracellular)
   Genes: MetaCyc_GHLG_594_MONOMER

466. MNXR61806_i, EC 3.4.24.32, 3.5.1.28
   H2O + peptidoglycan <=> N-acetylmuramate + a peptide  (intracellular)
   Genes: MetaCyc_GHLG_848_MONOMER or MetaCyc_GHLG_938_MONOMER or MetaCyc_GHLG_3080_MONOMER

467. MNXR61767_i, EC 3.4.19.3, 3.4.19.6
   H2O + a 5-oxoprolyl-peptide <=> a peptide + 5-oxo-L-prolinate  (intracellular)
   Genes: MetaCyc_GHLG_1556_MONOMER

468. MNXR61748_i, EC 3.4.11.7
   a peptide + L-glutamate <=> a L-glutamyl peptide + H2O  (intracellular)
   Genes: MetaCyc_GHLG_1321_MONOMER

469. MNXR61752_i, EC 3.4.14.1
   dipeptide <=> a peptide  (intracellular)
   Genes: MetaCyc_GHLG_1289_MONOMER or MetaCyc_GHLG_2590_MONOMER

470. NTP phosphohydrolase, EC 3.6.1.15, 3.6.4.13
   H2O + ribonucleoside triphosphate <=> 2 H(+) + ribonucleoside diphosphate + phosphate  (intracellular)
   Genes: MetaCyc_GHLG_1288_MONOMER or MetaCyc_GHLG_1474_MONOMER

471. ATP:nucleoside-diphosphate phosphotransferase, EC 2.7.4.6
   H(+) + ATP + ribonucleoside diphosphate <=> ribonucleoside triphosphate + ADP  (intracellular)
   Genes: MetaCyc_GHLG_2196_MONOMER

472. MNXR21418_i, EC 2.7.7.80
   a carboxy-adenylated small subunit of molybdopterin synthase + diphosphate(3-) <=> a small subunit of molybdopterin synthase + ATP  (intracellular)

473. MNXR63502_i, EC 2.7.7.75
   H(+) + ATP + molybdopterin(3-) <=> diphosphate(3-) + adenylyl-molybdopterin  (intracellular)

474. adenylyl-molybdopterin:molybdate molybdate transferase (AMP-forming), EC 2.10.1.1
   H(+) + molybdic acid + adenylyl-molybdopterin <=> 3 H(+) + AMP + H2O + MoO2-molybdopterin cofactor  (intracellular)
   Genes: MetaCyc_GHLG_1590_MONOMER

475. MNXR22341_i, EC 6.2.1.3
   diphosphate(3-) + AMP + 3-[(3aS,4S,7aS)-7a-methyl-1,5-dioxo-octahydro-1H-inden-4-yl]propanoyl-CoA <=> CoA + ATP + 9,17-dioxo-1,2,3,4,10,19-hexanorandrostan-5-oate  (intracellular)
   Genes: MetaCyc_GHLG_3196_MONOMER

476. GTP:GTP guanylyltransferase, EC 2.7.7.65
   2 diphosphate(3-) + c-di-GMP(2-) <=> 2 GTP  (intracellular)
   Genes: MetaCyc_GHLG_304_MONOMER or MetaCyc_GHLG_305_MONOMER or MetaCyc_GHLG_311_MONOMER or MetaCyc_GHLG_353_MONOMER or MetaCyc_GHLG_473_MONOMER or MetaCyc_GHLG_780_MONOMER or MetaCyc_GHLG_1101_MONOMER or MetaCyc_GHLG_1195_MONOMER or MetaCyc_GHLG_1547_MONOMER or MetaCyc_GHLG_1919_MONOMER or MetaCyc_GHLG_2479_MONOMER or MetaCyc_GHLG_2739_MONOMER or MetaCyc_GHLG_2742_MONOMER or MetaCyc_GHLG_2902_MONOMER or MetaCyc_GHLG_2944_MONOMER or MetaCyc_GHLG_3004_MONOMER or MetaCyc_GHLG_3032_MONOMER or MetaCyc_GHLG_3034_MONOMER or MetaCyc_GHLG_3372_MONOMER or MetaCyc_GHLG_3402_MONOMER

477. MNXR63935_i, EC 2.5.1.75
   Dimethylallyl diphosphate + polynucleotide <=> diphosphate(3-) + a tRNA containing N6-dimethylallyladenosine  (intracellular)
   Genes: MetaCyc_GHLG_1890_MONOMER

478. MNXR24306_i, EC 3.1.26.12
   a polycistronic tRNA precursor <=> a polycistronic tRNA precursor + a tRNA precursor with a 5' extension and a long 3' trailer  (intracellular)

479. MNXR63213_i, EC 2.3.1.174
   CoA + 3-oxoadipyl-CoA(5-) <=> acetyl-CoA(4-) + succinyl-CoA  (intracellular)
   Genes: MetaCyc_GHLG_1184_MONOMER

480. MNXR62033_i, EC 5.4.99.2
   (R)-methylmalonyl-CoA <=> succinyl-CoA  (intracellular)
   Genes: MetaCyc_GHLG_2311_MONOMER or MetaCyc_GHLG_3275_MONOMER

481. MNXR61853_i, EC 2.3.1.169
   CoA + a [methyl-Co(III) corrinoid Fe-S protein] + carbon monoxide <=> acetyl-CoA(4-) + a [Co(I) corrinoid Fe-S protein]  (intracellular)

482. MNXR20546_i, EC 2.1.1.258
   5-methyltetrahydrofolate(2-) + a [Co(I) corrinoid Fe-S protein] <=> (6S)-5,6,7,8-tetrahydrofolate + a [methyl-Co(III) corrinoid Fe-S protein]  (intracellular)

483. MNXR62026_i, EC 2.1.2.9
   (6S)-5,6,7,8-tetrahydrofolate + N-formylmethionyl-tRNA(fMet) <=> 10-formyltetrahydrofolate(2-) + L-methionyl-tRNA(fMet)  (intracellular)
   Genes: MetaCyc_GHLG_1756_MONOMER

484. Acetyl-CoA:2-deoxystreptamine-antibiotic N3'-acetyltransferase, EC 2.3.1.81
   CoA + N(3')-acetyl-2-deoxystreptamine antibiotic <=> a 2-deoxystreptamine antibiotic + acetyl-CoA(4-)  (intracellular)
   Genes: MetaCyc_GHLG_427_MONOMER

485. MNXR22346_i, EC 3.1.2.-
   H2O + 3-[(3aS,4S,5R,7aS)-5-hydroxy-7a-methyl-1-oxo-octahydro-1H-inden-4-yl]-3-oxopropanoyl-CoA <=> H(+) + 3-[(3aS,4S,5R,7aS)-5-hydroxy-7a-methyl-1-oxo-octahydro-1H-indene-4-carboxylate + acetyl-CoA(4-)  (intracellular)

486. MNXR63950_i, EC 2.3.1.16, 2.3.1.n11
   CoA + 3-oxo-5,6-dehydrosuberyl-CoA <=> acetyl-CoA(4-) + 2,3-dehydroadipyl-CoA  (intracellular)
   Genes: MetaCyc_GHLG_1184_MONOMER

487. MNXR63951_i, EC 4.2.1.17
   H2O + 2,3-dehydroadipyl-CoA <=> 3-hydroxyadipyl-CoA  (intracellular)
   Genes: MetaCyc_GHLG_1456_MONOMER or MetaCyc_GHLG_1704_MONOMER or MetaCyc_GHLG_3312_MONOMER

488. MNXR62625_i, EC 2.3.1.9
   CoA + β-ketovaleryl-CoA <=> acetyl-CoA(4-) + propanoyl-CoA  (intracellular)
   Genes: MetaCyc_GHLG_3280_MONOMER

489. MNXR62028_i, EC 2.3.1.9
   CoA + 2-methylacetoacetyl-CoA(4-) <=> acetyl-CoA(4-) + propanoyl-CoA  (intracellular)
   Genes: MetaCyc_GHLG_3280_MONOMER

490. MNXR62080_i, EC 6.4.1.3
   H(+) + ADP + phosphate + (S)-methylmalonyl-CoA <=> ATP + bicarbonate + propanoyl-CoA  (intracellular)
   Genes: MetaCyc_GHLG_2309_MONOMER

491. MNXR61851_i, EC 2.3.1.9
   CoA + acetoacetyl-CoA <=> 2 acetyl-CoA(4-)  (intracellular)
   Genes: MetaCyc_GHLG_3280_MONOMER

492. Itaconate:CoA ligase (GDP-forming), EC 6.2.1.4
   H(+) + CoA + itaconate(2-) + GTP <=> itaconyl-CoA(5-) + GDP(2-) + phosphate  (intracellular)
   Genes: MetaCyc_GHLG_1795_MONOMER

493. MNXR63988_i, EC 1.17.4.-
   H2O + dGDP + an oxidized NrdH glutaredoxin-like protein <=> GDP(2-) + a reduced NrdH glutaredoxin-like protein  (intracellular)

494. MNXR62119_i, EC 1.17.4.-
   CDP + an oxidized NrdH glutaredoxin-like protein <=> H2O + dCDP + a reduced NrdH glutaredoxin-like protein  (intracellular)

495. MNXR63986_i, EC 1.17.4.-
   UDP + a reduced NrdH glutaredoxin-like protein <=> H2O + dUDP + an oxidized NrdH glutaredoxin-like protein  (intracellular)

496. MNXR63987_i, EC 1.17.4.-
   H2O + dADP + an oxidized NrdH glutaredoxin-like protein <=> ADP + a reduced NrdH glutaredoxin-like protein  (intracellular)

497. MNXR22554_i, EC 3.5.3.1
   H(+) + urea + L-canaline <=> L-canavanine + H2O  (intracellular)
   Genes: MetaCyc_GHLG_553_MONOMER or MetaCyc_GHLG_2547_MONOMER

498. MNXR22505_i, EC 4.3.2.1
   L-canavanine + fumarate(2-) <=> canavaninosuccinate  (intracellular)
   Genes: MetaCyc_GHLG_2027_MONOMER

499. MNXR22800_i
   2 a biotinylated [BCCP monomer] <=> a biotinylated [BCCP dimer]  (intracellular)

500. MNXR14429_i, EC 3.1.3.2, 3.6.1.29, 3.6.1.5
   H(+) + 2 H(+) + UMP(2-) + 2 phosphate <=> UTP (3-) + 2 H2O  (intracellular)

501. MNXR9881_i, EC 3.6.1.5
   2 H2O + CTP(3-) <=> H(+) + 2 H(+) + CMP + 2 phosphate  (intracellular)

502. MNXR63856_i
   sn-glycerol 1-phosphate(2-) + a diacylglycerol prolipoprotein <=> a prolipoprotein + sn-glycerol 3-phosphate(2-)  (intracellular)
   Genes: MetaCyc_GHLG_1133_MONOMER

503. MNXR61487_i, EC 2.1.1.63
   a DNA containing 6-O-methylguanine + peptidyl-cysteine <=> DNA (without 6-O-methylguanine) + a protein-S-methyl-L-cysteine  (intracellular)
   Genes: MetaCyc_GHLG_2634_MONOMER

504. MNXR57496_i, EC 1.11.1.11
   H(+) + ascorbate + L-dehydroascorbate <=> 2 Ascorbate radical  (intracellular)

505. MNXR56782_i, EC 1.11.1.11
   2 H2O + 2 Ascorbate radical <=> 2 H(+) + 2 ascorbate + hydrogen peroxide  (intracellular)

506. MNXR22154_i, EC 1.11.1.11
   H(+) + 2 ascorbate + hydrogen peroxide <=> ascorbate + 2 H2O + L-dehydroascorbate  (intracellular)

507. MNXR22392_i
   H(+) + H2O + L-dehydroascorbate <=> dehydroascorbate (bicyclic form)  (intracellular)

508. MNXR22391_i
   H(+) + 2,3-diketogulonate <=> dehydroascorbate (bicyclic form)  (intracellular)

509. MNXR22393_i
   3 H(+) + L-threonate + oxalate(2-) <=> hydrogen peroxide + dehydroascorbate (bicyclic form)  (intracellular)

510. MNXR22397_i
   3 H(+) + cyclic-2,3-O-oxalyl-L-threonate <=> dehydroascorbate (bicyclic form)  (intracellular)

511. MNXR35949_i, EC 3.4.19.9
   H2O + a glutathione-toxin conjugate <=> a [Cys-Gly]-S-conjugate + L-glutamate  (intracellular)
   Genes: MetaCyc_GHLG_3166_MONOMER

512. MNXR37935_i, EC 6.3.2.17
   a 5,10-methylene-tetrahydrofolate + ATP + L-glutamate <=> a 5,10-methylene-tetrahydrofolate + ADP + phosphate  (intracellular)
   Genes: MetaCyc_GHLG_1498_MONOMER

513. MNXR37110_i, EC 6.3.2.17
   ATP + an N10-formyl-tetrahydrofolate + L-glutamate <=> ADP + an N10-formyl-tetrahydrofolate + phosphate  (intracellular)
   Genes: MetaCyc_GHLG_1498_MONOMER

514. MNXR63614_i, EC 6.3.5.11
   2 H2O + 2 ATP + 2 L-glutamine zwitterion + cobyrinate <=> 3 H(+) + 2 ADP + 2 L-glutamate + 2 phosphate + cob(II)yrinic acid a,c diamide(4-)  (intracellular)
   Genes: MetaCyc_GHLG_1827_MONOMER or MetaCyc_GHLG_3412_MONOMER

515. MNXR63112_i, EC 1.3.8.7
   an oxidized electron-transfer flavoprotein + decanoyl-CoA <=> a reduced electron-transfer flavoprotein + trans-dec-2-enoyl-CoA  (intracellular)
   Genes: MetaCyc_GHLG_2768_MONOMER

516. MNXR62459_i, EC 1.3.8.7
   an oxidized electron-transfer flavoprotein + a medium-chain 2,3,4-saturated fatty acyl CoA <=> a reduced electron-transfer flavoprotein + a medium-chain trans-2,3-dehydroacyl-CoA  (intracellular)
   Genes: MetaCyc_GHLG_2768_MONOMER

517. MNXR22911_i, EC 4.2.1.119
   H2O + a trans-2-enoyl-CoA <=> a (3R)-3-hydroxyacyl-CoA  (intracellular)
   Genes: MetaCyc_GHLG_1456_MONOMER or MetaCyc_GHLG_1704_MONOMER or MetaCyc_GHLG_3312_MONOMER

518. MNXR22956_i, EC 4.2.1.17
   a cis-2-enoyl-CoA + H2O <=> a (3R)-3-hydroxyacyl-CoA  (intracellular)
   Genes: MetaCyc_GHLG_1456_MONOMER or MetaCyc_GHLG_1704_MONOMER or MetaCyc_GHLG_3312_MONOMER

519. MNXR20332_i, EC 5.3.3.8
   a cis-3-enoyl-CoA <=> a trans-2-enoyl-CoA  (intracellular)

520. MNXR21002_i, EC 3.1.1.1
   H(+) + methanol + indole-3-acetate <=> methyl indole-3-acetate + H2O  (intracellular)
   Genes: MetaCyc_GHLG_1168_MONOMER or MetaCyc_GHLG_2885_MONOMER

521. MNXR62209_i, EC 3.1.1.1
   H2O + methyl (-)-jasmonate <=> H(+) + methanol + jasmonate  (intracellular)
   Genes: MetaCyc_GHLG_1168_MONOMER or MetaCyc_GHLG_2885_MONOMER

522. MNXR24752_i, EC 3.1.1.1
   H(+) + methanol + salicylate <=> methyl salicylate + H2O  (intracellular)
   Genes: MetaCyc_GHLG_1168_MONOMER or MetaCyc_GHLG_2885_MONOMER

523. citrate hydroxymutase, EC 4.2.1.3
   isocitrate(3-) <=> citrate  (intracellular)
   Genes: Bsel_1873

524. 3-isopropylmalate dehydratase, EC 4.2.1.33
   (2S)-2-isopropylmalate(2-) <=> (2R,3S)-3-isopropylmalate(2-)  (intracellular)
   Genes: Bsel_2533 or Bsel_2534 or MetaCyc_GHLG_2604_MONOMER or MetaCyc_GHLG_2605_MONOMER

525. MNXR63669_i, EC 2.4.1.25
   limit dextrin <=> a limit dextrin with short branches  (intracellular)
   Genes: MetaCyc_GHLG_1954_MONOMER

526. MNXR19762_i, EC 3.2.1.33
   beta-D-glucose + a debranched limit dextrin <=> a limit dextrin with short branches + H2O  (intracellular)

527. MNXR20028_i, EC 4.2.99.18
   a 3'-terminal unsaturated sugar + a 5'-phosphopolynucleotide <=> a DNA containing abasic site  (intracellular)
   Genes: MetaCyc_GHLG_668_MONOMER or MetaCyc_GHLG_1380_MONOMER or MetaCyc_GHLG_2158_MONOMER

528. MNXR63884_i, EC 3.2.1.33
   H2O + limit dextrin <=> alpha-maltotetraose + a debranched limit dextrin  (intracellular)
   Genes: MetaCyc_GHLG_1316_MONOMER

529. MNXR37839_i, EC 2.4.1.1
   alpha-D-glucose 1-phosphate(2-) <=> a debranched limit dextrin + phosphate  (intracellular)
   Genes: MetaCyc_GHLG_1311_MONOMER

530. MNXR39730_i, EC 2.4.1.25
   beta-D-glucose + alpha-maltotetraose <=> alpha-maltotriose + beta-maltose  (intracellular)

531. MNXR39720_i, EC 3.2.1.20
   H2O + alpha-maltotriose <=> beta-maltose + alpha-D-glucose  (intracellular)
   Genes: MetaCyc_GHLG_1111_MONOMER

532. MNXR61970_i, EC 2.4.1.18
   alpha-D-glucose <=> glycogen  (intracellular)
   Genes: MetaCyc_GHLG_1315_MONOMER

533. MNXR61973_i, EC 2.4.1.1
   limit dextrin + alpha-D-glucose 1-phosphate(2-) <=> glycogen + phosphate  (intracellular)
   Genes: MetaCyc_GHLG_1311_MONOMER

534. MNXR37145_i, EC 2.4.1.1
   alpha-maltotetraose + alpha-D-glucose 1-phosphate(2-) <=> glycogen + phosphate  (intracellular)
   Genes: MetaCyc_GHLG_1311_MONOMER

535. MNXR14470_i, EC 3.2.1.-, 3.2.1.20, 3.2.1.3
   H2O + nigerose <=> 2 alpha-D-glucose  (intracellular)
   Genes: MetaCyc_GHLG_206_MONOMER or MetaCyc_GHLG_2641_MONOMER

536. MNXR61972_i, EC 2.4.1.21
   ADP + alpha-D-glucose <=> ADP-D-glucose + alpha-D-glucose  (intracellular)
   Genes: MetaCyc_GHLG_1312_MONOMER

537. MNXR63885_i, EC 2.4.1.1
   phosphate + alpha-D-glucose <=> alpha-D-glucose 1-phosphate(2-) + alpha-D-glucose  (intracellular)
   Genes: MetaCyc_GHLG_1311_MONOMER

538. MNXR37629_i, EC 2.4.1.1
   a long-linear glucan + phosphate <=> a long-linear glucan + alpha-D-glucose 1-phosphate(2-)  (intracellular)
   Genes: MetaCyc_GHLG_1311_MONOMER

539. MNXR22479_i, EC 3.2.1.41
   a large-branched glucan + H2O <=> a long-linear glucan  (intracellular)
   Genes: MetaCyc_GHLG_1035_MONOMER or MetaCyc_GHLG_1316_MONOMER

540. MNXR37313_i
   beta-D-glucose 1-phosphate(2-) <=> alpha-D-glucose 1-phosphate(2-)  (intracellular)

541. MNXR37560_i, EC 2.4.1.1
   a linear malto-oligosaccharide + phosphate <=> a linear malto-oligosaccharide + alpha-D-glucose 1-phosphate(2-)  (intracellular)
   Genes: MetaCyc_GHLG_1311_MONOMER